bin44.mdl (vicru93/Community-scale-metabolic-modelling-in-AD): Glycolysis / Gluconeogenesis
Organism: an organism or community that the file does not name
8 reactions and 8 genes.
The model file names no subsystems; reactions are grouped by the subsystem or pathway that their identifiers have in BiGG, VMH, KEGG or MetaCyc, so a group may be only a fragment of its pathway.

1. D-Glyceraldehyde-3-phosphate:NAD+ oxidoreductase(phosphorylating), EC 1.2.1.59, 1.2.1.12
   NAD + Phosphate + Glyceraldehyde3-phosphate <=> NADH + H+ + 1,3-Bisphospho-D-glycerate  (cytosol)
   Genes: bin44.fa_assembly.RAST.CDS.160_mRNA and bin44.fa_assembly.RAST.CDS.160
   Rhea 10303; KEGG R01061; MetaNetX MNXR100040

2. ATP:3-phospho-D-glycerate 1-phosphotransferase, EC 2.7.2.3
   ATP + 3-Phosphoglycerate <=> ADP + 1,3-Bisphospho-D-glycerate  (cytosol)
   Genes: bin44.fa_assembly.RAST.CDS.157_mRNA and bin44.fa_assembly.RAST.CDS.157
   Rhea 14804; KEGG R01512; MetaNetX MNXR102538, MNXR141087

3. 2-phospho-D-glycerate hydro-lyase (phosphoenolpyruvate-forming), EC 4.2.1.11
   2-Phospho-D-glycerate <=> H2O + Phosphoenolpyruvate  (cytosol)
   Genes: bin44.fa_assembly.RAST.CDS.114 and bin44.fa_assembly.RAST.CDS.114_mRNA
   Rhea 10167; KEGG R00658; MetaNetX MNXR97932

4. ATP:pyruvate 2-O-phosphotransferase, EC 2.7.1.40
   ADP + Phosphoenolpyruvate + H+ => ATP + Pyruvate  (cytosol)
   Genes: bin44.fa_assembly.RAST.CDS.171 and bin44.fa_assembly.RAST.CDS.171_mRNA
   Rhea 18160; KEGG R00200; MetaNetX MNXR103371

5. pyruvate:thiamin diphosphate acetaldehydetransferase (decarboxylating), EC 4.1.1.1, 1.2.4.1, 2.2.1.6
   Pyruvate + TPP + H+ => 2-Hydroxyethyl-ThPP + CO2  (cytosol)
   KEGG R00014; MetaNetX MNXR102428

6. D-glyceraldehyde-3-phosphate aldose-ketose-isomerase, EC 5.3.1.1
   Glyceraldehyde3-phosphate => Glycerone-phosphate  (cytosol)
   Rhea 18588; KEGG R01015; MetaNetX MNXR104918

7. 2-Phospho-D-glycerate 2,3-phosphomutase, EC 5.4.2.11, 5.4.2.1, 5.4.2.12
   2-Phospho-D-glycerate => 3-Phosphoglycerate  (cytosol)
   Rhea 15904; KEGG R01518; MetaNetX MNXR133115, MNXR102547

8. D-glucose-6-phosphate aldose-ketose-isomerase, EC 5.3.1.9
   D-glucose-6-phosphate => D-fructose-6-phosphate  (cytosol)
   KEGG R00771; MetaNetX MNXR138699

Genes: bin44.fa_assembly.RAST.CDS.171, bin44.fa_assembly.RAST.CDS.171_mRNA, bin44.fa_assembly.RAST.CDS.160_mRNA, bin44.fa_assembly.RAST.CDS.160, bin44.fa_assembly.RAST.CDS.157_mRNA, bin44.fa_assembly.RAST.CDS.157, bin44.fa_assembly.RAST.CDS.114, bin44.fa_assembly.RAST.CDS.114_mRNA